Pathway: Quorum sensing - Staphylococcus xylosus HKUOPL8
KEGG pathway sxy02024
Organism: Staphylococcus xylosus HKUOPL8 (Prokaryotes > Bacteria > Bacilli > Staphylococcus)
Projected from a reference pathway through KEGG orthologs, so not all of it need apply to this organism.
Class: Cellular Processes > Cellular community - prokaryotes

[Interactions and regulation (reference wiring, genes placed by orthology)]
- BE24_07645 [agrD] is linked to BE24_07650 [agrC] via AIP-1/AIP-2/AIP-3.
- BE24_07650 [agrC] activates BE24_07655 [agrA] by phosphorylation.
- BE24_07655 [agrA] induces expression of BE24_07655 [agrA], BE24_07650 [agrC], BE24_07645 [agrD], BE24_07640 [agrB] and BE24_11425 [psmB].
- BE24_08135 [luxS] is linked to R-THMF (relation type not given).
- BE24_07640 [agrB] is linked to BE24_07650 [agrC] via GBAP.
- BE24_07655 [agrA] induces expression of BE24_10545 [sspA].

[Genes]
- BE24_08135: S-ribosylhomocysteinase [K07173; EC 4.4.1.21]
- BE24_03825: RNA-binding protein [K03666]
- BE24_04200: anthranilate synthase component I [K01657; EC 4.1.3.27]
- BE24_04205: anthranilate synthase subunit II [K01658; EC 4.1.3.27]
- BE24_10585: beta-lactamase [K13075; EC 3.1.1.81]
- BE24_00655: long-chain fatty acid--CoA ligase [K01897; EC 6.2.1.3]
- BE24_12685: long-chain fatty acid--CoA ligase [K01897; EC 6.2.1.3]
- BE24_06495: diaminohydroxyphosphoribosylaminopyrimidine deaminase [K11752; EC 3.5.4.26, 1.1.1.193]
- BE24_00850: membrane protein [K09936]
- BE24_07645: cyclic lactone autoinducer peptide [K07800]
- BE24_07640: accessory gene regulator AgrB [K07813]
- BE24_07650: histidine kinase [K07706; EC 2.7.13.3]
- BE24_07655: histidine kinase [K07707]
- BE24_11425: hemolysin activation protein [K20337]
- BE24_06460: repressor [K20338]
- BE24_02305: peptide ABC transporter permease [K15581]
- BE24_02310: peptide ABC transporter permease [K15582]
- BE24_02315: peptide ABC transporter ATP-binding protein [K15583]
- BE24_02320: peptide ABC transporter ATP-binding protein [K10823]
- BE24_10625: nickel ABC transporter substrate-binding protein [K02035]
- BE24_10620: peptide ABC transporter permease [K02033]
- BE24_10615: peptide ABC transporter permease [K02034]
- BE24_10610: peptide ABC transporter ATP-binding protein [K02031]
- BE24_10605: peptide ABC transporter ATP-binding protein [K02032]
- BE24_07925: membrane protein [K03217]
- BE24_09645: YidC [K03217]
- BE24_10545: glutamyl endopeptidase [K01318; EC 3.4.21.19]
- BE24_02495: competence protein ComK [K02250]
- BE24_05860: preprotein translocase subunit SecD [K12257]
- BE24_00100: preprotein translocase subunit SecE [K03073]
- BE24_01680: preprotein translocase subunit SecG [K03075]
- BE24_08570: preprotein translocase subunit SecY [K03076]
- BE24_05865: preprotein translocase subunit YajC [K03210]
- BE24_01530: preprotein translocase subunit SecA [K03070; EC 7.4.2.8]
- BE24_03445: cell division protein FtsY [K03110]
- BE24_03455: signal recognition particle [K03106; EC 3.6.5.4]
